carve_Btheta (inestm28/BioinformaticsDissertation2022): Amino acids and related molecules
Organism: an organism or community that the file does not name
7 reactions and 5 genes.
The model file names no subsystems; reactions are grouped by the subsystem or pathway that their identifiers have in BiGG, VMH, KEGG or MetaCyc, so a group may be only a fragment of its pathway.

- N2-Acetyl-L-ornithine + H2O -> Acetate + L Ornithine in the cytosol. Acetylornithine deacetylase (EC 3.5.1.14, 3.5.1.16), encoded by WP_008767146.1.
- Carbamoyl phosphate + L Ornithine <-> L-Citrulline + H+ + Phosphate in the cytosol. Ornithine carbamoyltransferase (EC 2.1.3.3), encoded by WP_008762653.1.
- L-Glutamine + 5-[(5-phospho-1-deoxyribulos-1-ylamino)methylideneamino]-1-(5-phosphoribosyl)imidazole-4-carboxamide -> 5-Amino-1-(5-Phospho-D-ribosyl)imidazole-4-carboxamide + D-erythro-1-(Imidazol-4-yl)glycerol 3-phosphate + L-Glutamate + H+ in the cytosol. Imidazole glycerol 3 phosphate synthase (EC 2.4.2.-, 4.1.3.-), encoded by WP_008762398.1.
- 4-Imidazolone-5-propanoate + H2O -> N-Formimidoyl-L-glutamate in the cytosol. Imidazolonepropionase (EC 3.5.2.7), encoded by WP_011108451.1.
- L methionine R oxide + Reduced thioredoxin -> H2O + L-Methionine + Oxidized thioredoxin in the cytosol. L methionine R oxide reductase  trdrd, no gene assigned.
- L Methionine S oxide + Reduced thioredoxin -> H2O + L-Methionine + Oxidized thioredoxin in the cytosol. L methionine S oxide reductase  trdrd (EC 1.8.4.13, 1.8.4.14), encoded by WP_011108316.1.
- H2O + S-Ribosyl-L-homocysteine -> L-Homocysteine + D-Ribose in the cytosol. 5 deoxyribos 5 ylhomocysteinase (EC 4.4.1.21), no gene assigned.

Genes: WP_008767146.1, WP_008762398.1, WP_011108451.1, WP_011108316.1, WP_008762653.1